One subsystem of SRR9206395.asm1 (Gibbons-Lab/2021_microbiome_course_data), a genome-scale metabolic model of an organism or community that the file does not name: 7 reactions and 6 genes.
The model file names no subsystems; reactions are grouped by the subsystem or pathway that their identifiers have in BiGG, VMH, KEGG or MetaCyc, so a group may be only a fragment of its pathway.

- DAMP + DATP <=> 2 DADP in the cytosol. Adenylate kinase (d form), encoded by k141_33_152. MetaNetX MNXR95454.
- ADPglucose + H2O => AMP + D-Glucose 1-phosphate + 2 H+ in the cytosol. ADPglucose diphosphatase (EC 3.6.1.13, 3.6.1.21, 3.6.1.9), no gene assigned. KEGG R00951; MetaNetX MNXR95478.
- H2O + 3'-Phosphoadenylyl sulfate => Adenosine 5'-phosphosulfate + Phosphate in the cytosol. 3'-Phospho-5'-adenylyl sulfate 3'-phosphohydrolase (EC 3.1.3.7), encoded by k141_53_124. KEGG R00508; MetaNetX MNXR96322.
- CMP + CTP <=> 2 CDP in the cytosol. Adenylate kinase, encoded by k141_33_152. MetaNetX MNXR96876.
- CTP + DCMP <=> CDP + DCDP in the cytosol. Adenylate kinase, encoded by k141_33_152. MetaNetX MNXR97054.
- DUDP + H2O => DUMP + H+ + Phosphate in the cytosol. Nucleoside-diphosphatase (dUDP) (EC 3.6.1.23), encoded by k141_17_22. MetaNetX MNXR101932.
- ATP + H+ + Sulfate => Adenosine 5'-phosphosulfate + Diphosphate in the cytosol. Sulfate adenylyltransferase (EC 2.7.7.4), encoded by k141_53_126 or (k141_53_127 and k141_53_128). Rhea 18133, 18134; KEGG R00529; MetaNetX MNXR104240.

Subsystem: Nucleotides